KBase model GCF_000250655.1: Transport, Vacuolar
Organism: Paenibacillus mucilaginosus 3016
3 reactions and 6 genes.
The model file names no subsystems; reactions are grouped by the subsystem or pathway that their identifiers have in BiGG, VMH, KEGG or MetaCyc, so a group may be only a fragment of its pathway.

1. H2Ot5
   H2O [cytosol] → H2O [extracellular space]

2. GLUt2
   L-Glutamate [extracellular space] + H+ [extracellular space] ⇌ L-Glutamate [cytosol] + H+ [cytosol]
   Genes: PM3016_RS07820 and PM3016_RS03995

3. L-lysine transport out via proton antiport reversible
   L-Lysine [cytosol] + H+ [extracellular space] ⇌ L-Lysine [extracellular space] + H+ [cytosol]
   Genes: PM3016_RS19990 and PM3016_RS06115 and PM3016_RS03900 and PM3016_RS13340